Reactions with no subsystem in Staphylococcus aureus A9754
Subsystem of AGORA2 Staphylococcus aureus A9754, a genome-scale metabolic model of Staphylococcus aureus A9754, version 2.01. It holds 15 reactions and 21 genes.

1. ATP synthase (four protons for one ATP) (ATPS4), EC 3.6.3.14
   ADP [cytosol] + 4 H+ [extracellular space] + phosphate [cytosol] -> ATP [cytosol] + H2O [cytosol] + 3 H+ [cytosol]
   Genes: unknown gene and SKAG_RS15165 and SKAG_RS15160 and SKAG_RS15150 and unknown gene and SKAG_RS15155 and SKAG_RS15145 and unknown genes
   MetaNetX MNXR81785

2. cytochrome oxidase bd (ubiquinol-8: 2 protons) (CYTBD), EC 1.10.3.14
   2 H+ [cytosol] + 0.5 O2 [cytosol] + Ubiquinol-8 [cytosol] -> H2O [cytosol] + 2 H+ [extracellular space] + Ubiquinone-8 [cytosol]
   Genes: 553590.4.128.peg or 553590.4.129_19.peg
   MetaNetX MNXR55178

3. hydrogenase (ubiquinone-8: 2 protons) (HYD1), EC 1.12.99.6
   Hydrogen [cytosol] + 2 H+ [cytosol] + Ubiquinone-8 [cytosol] -> 2 H+ [extracellular space] + Ubiquinol-8 [cytosol]
   Genes: unknown genes and SKAG_RS05425 and unknown genes
   MetaNetX MNXR69266

4. NADH dehydrogenase (ubiquinone-8 ) (NADH5), EC 1.6.5.3
   H+ + NADH + Ubiquinone-8 -> NAD+ + Ubiquinol-8  (cytosol)
   Genes: (SKAG_RS15805 or SKAG_RS15820) or SKAG_RS17090
   MetaNetX MNXR83430

5. Nitrate reductase (Ubiquinol-8) (NO3R1), EC 1.7.99.4
   2 H+ [cytosol] + Nitrate [cytosol] + Ubiquinol-8 [cytosol] -> H2O [cytosol] + 2 H+ [extracellular space] + Nitrite [cytosol] + Ubiquinone-8 [cytosol]
   Genes: 553590.4.1000_3.peg or 553590.4.1001_4.peg or 553590.4.1002_2.peg or 553590.4.1003_1.peg
   MetaNetX MNXR55771

6. nitrite Reductase (NADH) (NTRIR2x), EC 1.7.1.15
   5 H+ + 3 NADH + Nitrite -> 2 H2O + 3 NAD+ + Ammonium  (cytosol)
   Genes: 553590.4.1005_52.peg or 553590.4.1006_49.peg
   MetaNetX MNXR83471

7. Nitrite reductase (NADP) (NTRIR2y), EC 1.7.1.4
   5 H+ + 3 NADPH + Nitrite -> 2 H2O + 3 NADP+ + Ammonium  (cytosol)
   Genes: 553590.4.1005_52.peg or 553590.4.1006_49.peg
   MetaNetX MNXR83472

8. Cytochrome oxidase, proton pump (Menaquinol) (CYOmq), EC 1.10.3.12
   4 H+ [cytosol] + Menaquinol 8 [cytosol] + 0.5 O2 [cytosol] -> H2O [cytosol] + 4 H+ [extracellular space] + Menaquinone 8 [cytosol]
   Genes: 553590.4.101_10.peg or 553590.4.102_9.peg or 553590.4.103_11.peg or 553590.4.104_12.peg

9. NADH dehydrogenase (menaquinone-8 & 0 protons) (NADH10), EC 1.6.5.3
   H+ + Menaquinone 8 + NADH -> Menaquinol 8 + NAD+  (cytosol)
   Genes: (SKAG_RS15820 or SKAG_RS15805) or SKAG_RS17090
   MetaNetX MNXR83428

10. cytochrome oxidase bd (menaquinol-8: 2 protons) (CYTBD2), EC 1.10.3.12
   2 H+ [cytosol] + Menaquinol 8 [cytosol] + 0.5 O2 [cytosol] -> H2O [cytosol] + 2 H+ [extracellular space] + Menaquinone 8 [cytosol]
   Genes: 553590.4.128.peg or 553590.4.129_19.peg
   MetaNetX MNXR68616

11. bio1
   0.0030965 10-Formyltetrahydrofolate + 0.0030965 2-Demethylmenaquinone 8 + 0.0030965 5-Methyltetrahydrofolate + 0.0030965 acyl carrier protein + 0.025011 Peptidoglycan polymer (n subunits) + 0.0030965 Adenosylcobalamin + 0.42793 L-alanine + 0.0030965 S-Adenosyl-L-methionine + 0.2467 L-arginine + 0.20083 L-asparagine + 0.20083 L-aspartate + 40.1102 ATP + 0.0030965 calcium(2+) + 0.0030965 Chloride + 0.010648 cardiolipin (tetraoctadecanoyl, n-C18:0) + 0.010648 cardiolipin (14-methyl-hexadecanoyl, anteiso-C17) + 0.010648 cardiolipin (15-methyl-hexadecanoyl, iso-C17) + 0.0030965 CoA + 0.0030965 Co2+ + 0.084104 CTP + 0.0030965 Cu2+ + 0.076147 L-cysteine + 0.0216 dATP + 0.010447 dCTP + 0.010447 dGTP + DNA replication + 0.0216 dTTP + 0.0030965 FAD + 0.0030965 Fe2+ + 0.0030965 Fe3+ + 0.21909 L-glutamine + 0.21909 L-glutamate + 0.50987 Glycine + 0.001806 glycerol teichoic acid (n=45), linked, unsubstituted + 0.001806 glycerol teichoic acid (n=45), linked, D-ala substituted + 0.001806 glycerol teichoic acid (n=45), linked, glucose substituted + 0.0030965 Reduced glutathione + 0.13541 GTP + 35.5403 H2O + 0.079264 L-histidine + 0.2418 L-isoleucine + 0.0030965 potassium + 0.37539 L-leucine + 0.28544 L-lysine + 0.1278 L-methionine + 0.0030965 magnesium + 0.0030965 Mn2+ + 0.0030965 Menaquinone 8 + 0.0030965 NAD+ + 0.0030965 NADP+ + 0.010648 phosphatidylethanolamine (dioctadecanoyl, n-C18:0) + 0.010648 Phosphatidylethanolamine (14-methyl-hexadecanoyl, anteiso-C17) + 0.010648 Phosphatidylethanolamine (15-methyl-hexadecanoyl, iso-C17) + 0.010648 Phosphatidylglycerol (dioctadecanoyl, n-C18:0) + 0.010648 Phosphatidylglycerol (14-methyl-hexadecanoyl, anteiso-C17) + 0.010648 Phosphatidylglycerol (15-methyl-hexadecanoyl, iso-C17) + 0.15452 L-phenylalanine + 0.0030965 Protoheme + 0.18435 L-proline + Protein biosynthesis + 0.0030965 Putrescine + 0.0030965 Pyridoxal 5-phosphate + 0.0030965 Ubiquinone-8 + 0.0030965 Riboflavin + RNA transcription + 0.17946 L-serine + 0.0030965 Siroheme + 0.0030965 sulfate + 0.0030965 Spermidine + 0.001885 minor teichoic acid (acetylgalactosamine glucose phosphate, n=30) + 0.001806 teichuronic acid (GlcA + GalNac, 45 repeating unit) + 0.0030965 5,6,7,8-Tetrahydrofolate + 0.0030965 Thiamine diphosphate + 0.21107 L-threonine + 0.047202 L-tryptophan + 0.12068 L-tyrosine + 0.025011 Undecaprenyl diphosphate + 0.001806 UDP-D-glucuronate + 0.090832 UTP + 0.35223 L-valine + 0.0030965 Zinc -> 0.025011 Peptidoglycan polymer (n-1 subunits) + 40 ADP + 0.0030965 apoprotein + Produced biomass + 0.0030965 Cobinamide + 0.0030965 5,6-Dimethylbenzimidazole + 40 H+ + 39.9969 phosphate + 0.48461 Diphosphate  (cytosol)

12. Nitrate reductase (Menaquinol-8) (NO3R2), EC 1.7.99.4
   2 H+ [cytosol] + Menaquinol 8 [cytosol] + Nitrate [cytosol] -> H2O [cytosol] + 2 H+ [extracellular space] + Menaquinone 8 [cytosol] + Nitrite [cytosol]
   Genes: 553590.4.1000_3.peg or 553590.4.1001_4.peg or 553590.4.1002_2.peg or 553590.4.1003_1.peg
   MetaNetX MNXR69545

13. Trimethylamine N-oxide reductase (menaquinol 8) (TMAOR1), EC 1.6.6.9
   H+ + Menaquinol 8 + Trimethylamine N-oxide -> H2O + Menaquinone 8 + trimethylamine  (cytosol)
   MetaNetX MNXR26708

14. NADH dehydrogenase (demethylmenaquinone-8 & 0 protons) (NADH9), EC 1.6.5.3
   2-Demethylmenaquinone 8 + H+ + NADH -> 2-Demethylmenaquinol 8 + NAD+  (cytosol)
   Genes: (SKAG_RS15820 or SKAG_RS15805) or SKAG_RS17090
   MetaNetX MNXR26765

15. Trimethylamine N-oxide reductase (demethylmenaquinol 8) (TMAOR2), EC 1.6.6.9
   2-Demethylmenaquinol 8 + H+ + Trimethylamine N-oxide -> 2-Demethylmenaquinone 8 + H2O + trimethylamine  (cytosol)
   MetaNetX MNXR26771

Genes: SKAG_RS15165, SKAG_RS15160, SKAG_RS15150, SKAG_RS15155, SKAG_RS15145, 553590.4.101_10.peg, 553590.4.102_9.peg, 553590.4.103_11.peg, 553590.4.104_12.peg, 553590.4.128.peg, 553590.4.129_19.peg, SKAG_RS05425, SKAG_RS15820, SKAG_RS15805, SKAG_RS17090, 553590.4.1000_3.peg, 553590.4.1001_4.peg, 553590.4.1002_2.peg, 553590.4.1003_1.peg, 553590.4.1005_52.peg, 553590.4.1006_49.peg